# Exopolysaccharide biosynthesis - Rhodoferax sp. AJA081-3
KEGG pathway rhoa00543
Organism: Rhodoferax sp. AJA081-3 (Prokaryotes > Bacteria > Betaproteobacteria > Rhodoferax)
Genes are placed on KEGG's reference pathway by orthology. The organism may not use every step.
Class: Metabolism > Glycan biosynthesis and metabolism

Extracellular polysaccharides or exopolysaccharides (EPS) are diverse macromolecules synthesized by microorganisms and secreted into the surrounding environment. Major parts of biofilms for bacterial communities are formed by exopolysaccharides, such as colonic acid, alginate, Psl polysaccharide, poly-N-acetyl-glucosamine and vibrio polysaccharide. Other examples of EPSs include amylovoran and stewartan in plant-pathogenic bacteria, as well as industrially used xanthan.

Genes
* HZ993_16245: serine acetyltransferase [K00640; EC 2.3.1.30]
* cysE (HZ993_23940): serine O-acetyltransferase [K00640; EC 2.3.1.30]
